Cardiolipin Biosynthesis CL(20:2(11Z,14Z)/18:4(6Z,9Z,12Z,15Z)/22:6(4Z,7Z,10Z,13Z,16Z,19Z)/20:4(5Z,8Z,11Z,14Z)) (SMP0244073)

Organism: Homo sapiens
Category: Metabolite Pathway / Metabolic

Summary:
Cardiolipin (CL) is an important component of the inner mitochondrial membrane where it constitutes about 20% of the total lipid composition. It is essential for the optimal function of numerous enzymes that are involved in mitochondrial energy metabolism (Wikipedia). Cardiolipin biosynthesis occurs mainly in the mitochondria, but there also exists an alternative synthesis route for CDP-diacylglycerol that takes place in the endoplasmic reticulum. This second route may supplement this pathway. All membrane-localized enzymes are coloured dark green in the image. First, dihydroxyacetone phosphate (or glycerone phosphate) from glycolysis is used by the cytosolic enzyme glycerol-3-phosphate dehydrogenase [NAD(+)] to synthesize sn-glycerol 3-phosphate. Second, the mitochondrial outer membrane enzyme glycerol-3-phosphate acyltransferase esterifies an acyl-group to the sn-1 position of sn-glycerol 3-phosphate to form 1-acyl-sn-glycerol 3-phosphate (lysophosphatidic acid or LPA). Third, the enzyme 1-acyl-sn-glycerol-3-phosphate acyltransferase converts LPA into phosphatidic acid (PA or 1,2-diacyl-sn-glycerol 3-phosphate) by esterifying an acyl-group to the sn-2 position of the glycerol backbone. PA is then transferred to the inner mitochondrial membrane to continue cardiolipin synthesis. Fourth, magnesium-dependent phosphatidate cytidylyltransferase catalyzes the conversion of PA into CDP-diacylglycerol. Fifth, CDP-diacylglycerol--glycerol-3-phosphate 3-phosphatidyltransferase synthesizes phosphatidylglycerophosphate (PGP). Sixth, phosphatidylglycerophosphatase and protein-tyrosine phosphatase dephosphorylates PGP to form phosphatidylglycerol (PG). Last, cardiolipin synthase catalyzes the synthesis of cardiolipin by transferring a phosphatidyl group from a second CDP-diacylglycerol to PG. It requires a divalent metal cation cofactor.

Proteins:
Glycerol-3-phosphate dehydrogenase [NAD(+)], cytoplasmic (GPD1, P21695); 1-Acyl-sn-glycerol-3-phosphate acyltransferase epsilon (AGPAT5, Q9NUQ2); Phosphatidate cytidylyltransferase 2 (CDS2, O95674); CDP-diacylglycerol--glycerol-3-phosphate 3-phosphatidyltransferase, mitochondrial (PGS1, Q32NB8); Phosphatidylglycerophosphatase and protein-tyrosine phosphatase 1 (PTPMT1, Q8WUK0); Cardiolipin synthase (CRLS1, Q9UJA2); Glycerol-3-phosphate acyltransferase

Genes in the diagram:
GPAM

Metabolites:
CDP-DG(22:6(4Z,7Z,10Z,13Z,16Z,19Z)/20:4(5Z,8Z,11Z,14Z)); Coenzyme A; Cytidine monophosphate; Cytidine triphosphate; Dihydroxyacetone phosphate; Eicosadienoyl-CoA; Glycerol 3-phosphate; Hydrogen Ion; LysoPA(20:2(11Z,14Z)/0:0); NAD; NADH; PA(20:2(11Z,14Z)/18:4(6Z,9Z,12Z,15Z)); PG(16:0/16:0); Phosphate; Pyrophosphate; Stearidonoyl-CoA; Water

Reactions among these elements:
1. Dihydroxyacetone phosphate + NADH => Glycerol 3-phosphate + NAD; catalysed by Glycerol-3-phosphate dehydrogenase [NAD(+)], cytoplasmic (GPD1)
2. Eicosadienoyl-CoA + Glycerol 3-phosphate => Coenzyme A + LysoPA(20:2(11Z,14Z)/0:0); catalysed by Glycerol-3-phosphate acyltransferase (GPAM)

References:
PMID 16678169, PMID 21173190, PMID 22409430, PMID 16460752, PMID 24549054, PMID 7772607, PMID 14702039, PMID 17974005